One subsystem of SRR9220606.asm1 (Gibbons-Lab/2021_microbiome_course_data), a genome-scale metabolic model of an organism or community that the file does not name: 7 reactions and 11 genes.
The model file names no subsystems; reactions are grouped by the subsystem or pathway that their identifiers have in BiGG, VMH, KEGG or MetaCyc, so a group may be only a fragment of its pathway.

1. Acetyl CoA C acyltransferase  decanoyl CoA, EC 2.3.1.16
   Acetyl-CoA + Decanoyl CoA <-> 3-Oxododecanoyl-CoA + CoA  (cytosol)
   Genes: k141_385_47

2. Acetyl CoA C acyltransferase  dodecanoyl CoA
   Acetyl-CoA + Dodecanoyl CoA n C120CoA <-> 3-Oxotetradecanoyl-CoA + CoA  (cytosol)
   Genes: k141_385_47

3. Acyl-CoA dehydrogenase (hexadecanoyl-CoA)
   NAD+ + Palmitoyl-CoA (n-C16:0CoA) <-> H+ + Trans-Hexadec-2-enoyl-CoA + NADH  (cytosol)
   Genes: k141_597_19

4. 3 hydroxyacyl CoA dehydratase  3 hydroxydodecanoyl CoA, EC 4.2.1.17, 4.2.1.74
   (S)-3-Hydroxydodecanoyl-CoA <-> H2O + Trans Dodec 2 enoyl CoA  (cytosol)
   Genes: k141_61_275

5. 3 hydroxyacyl CoA dehydrogenase  acetoacetyl CoA, EC 1.1.1.35
   Acetoacetyl-CoA + H+ + NADH <-> S 3 Hydroxybutyryl CoA + NAD+  (cytosol)
   Genes: k141_61_273

6. 3 hydroxyacyl CoA dehydratase  3 hydroxybutanoyl CoA, EC 4.2.1.150, 4.2.1.17, 4.2.1.55
   S 3 Hydroxybutyryl CoA <-> Crotonoyl-CoA + H2O  (cytosol)
   Genes: k141_61_275

7. B-ketoacyl synthetase (n-C14:0), EC 2.3.1.41
   Acetyl-CoA + 17 H+ + 6 Malonyl CoA + 12 NADPH -> 6 CO2 + 7 CoA + 5 H2O + 12 NADP+ + Tetradecanoate (n-C14:0)  (cytosol)
   Genes: (k141_449_101 and k141_814_70 and k141_814_71 and k141_814_72 and k141_814_74) or (k141_1044_19 and k141_345_21 and k141_814_70 and k141_814_71 and k141_814_72 and k141_814_74)

Genes: k141_385_47, k141_597_19, k141_61_275, k141_61_273, k141_449_101, k141_814_70, k141_814_71, k141_814_72, k141_814_74, k141_1044_19, k141_345_21

Subsystem: Lipids